KBase model GCF_001484065.1: Naphthalene degradation
Organism: Pannonibacter phragmitetus
4 reactions and 4 genes.
The model file names no subsystems; reactions are grouped by the subsystem or pathway that their identifiers have in BiGG, VMH, KEGG or MetaCyc, so a group may be only a fragment of its pathway.

reaction | equation | compartment | EC | gene rule | PMID
rxn04713 | Succinyl-CoA + Naphthyl-2-methyl-succinic acid ⇌ Succinate + Naphthyl-2-methyl-succinyl-CoA | cytosol | 2.8.3.- | APZ00_RS16655 and APZ00_RS16650 | -
salicylate,NADH:oxygen oxidoreductase (1-hydroxylating,decarboxylating) | NADH + O2 + 2 H+ + 3-Methylsalicylate → H2O + NAD + CO2 + 3-Methylcatechol | cytosol | 1.14.13.1 | APZ00_RS16275 and APZ00_RS25395 | -
salicylate,NADH:oxygen oxidoreductase (1-hydroxylating,decarboxylating) | NADH + O2 + 2 H+ + m-Cresotic acid → H2O + NAD + CO2 + 4-Methylcatechol | cytosol | 1.14.13.1 | APZ00_RS16275 and APZ00_RS25395 | -
salicylate,NADH:oxygen oxidoreductase (1-hydroxylating,decarboxylating) | NADH + O2 + 2 H+ + 4-Hydroxymethylsalicylate → H2O + NAD + CO2 + 4-Hydroxymethylcatechol | cytosol | 1.14.13.1 | APZ00_RS16275 and APZ00_RS25395 | -

Genes: APZ00_RS16655, APZ00_RS16650, APZ00_RS16275, APZ00_RS25395